De Novo Triacylglycerol Biosynthesis TG(18:1(9Z)/24:1(15Z)/20:3(8Z,11Z,14Z)) (SMP0033221, PW034123)

Organism: Homo sapiens
Category: Metabolic

Description:
A triglyceride (TG, triacylglycerol, TAG, or triacylglyceride) is an ester derived from glycerol and three fatty acids. Triglycerides are the main constituents of body fat in humans and other animals, as well as vegetable fat. They are also present in the blood to enable the bidirectional transference of adipose fat and blood glucose from the liver, and are a major component of human skin oils. (Wikipedia) De novo biosynthesis of triglycerides is also known as the phosphatidic acid pathway, and it is mainly associated with the liver and adipose tissue. All membrane-localized enzymes are coloured dark green in the image. First, dihydroxyacetone phosphate (or glycerone phosphate) from glycolysis is used by the cytosolic enzyme glycerol-3-phosphate dehydrogenase [NAD(+)] to synthesize sn-glycerol 3-phosphate. Second, the mitochondrial outer membrane enzyme glycerol-3-phosphate acyltransferase esterifies an acyl-group to the sn-1 position of sn-glycerol 3-phosphate to form 1-acyl-sn-glycerol 3-phosphate (lysophosphatidic acid or LPA). The next three steps are localized to the endoplasmic reticulum membrane. The enzyme 1-acyl-sn-glycerol-3-phosphate acyltransferase converts LPA into phosphatidic acid (1,2-diacyl-sn-glycerol 3-phosphate) by esterifying an acyl-group to the sn-2 position of the glycerol backbone. Next, magnesium-dependent phosphatidate phosphatase catalyzes the conversion of phosphatidic acid into diacylglycerol. Last, the enzyme diacylglycerol O-acyltransferase synthesizes triacylglycerol from diacylglycerol and a fatty acyl-CoA.

Proteins:
Glycerol-3-phosphate acyltransferase 1, mitochondrial (GPAM, Q9HCL2); Glycerol-3-phosphate dehydrogenase [NAD(+)], cytoplasmic (GPD1, P21695); 1-acyl-sn-glycerol-3-phosphate acyltransferase alpha (AGPAT1, Q99943); Diacylglycerol O-acyltransferase 1 (DGAT1, O75907); Phosphatidate phosphatase LPIN1 (LPIN1, Q14693)

Metabolites:
Coenzyme A; DG(18:1(9Z)/24:1(15Z)/0:0); Dihomo-gamma-Linolenoyl-CoA; Dihydroxyacetone phosphate; Glycerol 3-phosphate; Hydrogen Ion; LPA(18:1(9Z)/0:0); NAD; NADH; Nervonoyl-CoA; Oleoyl-CoA; PA(18:1(9Z)/24:1(15Z)); Phosphate; TG(18:1(9Z)/24:1(15Z)/20:3(8Z,11Z,14Z)); Water

Reactions:
1. NADH + Dihydroxyacetone phosphate + Hydrogen Ion => NAD + Glycerol 3-phosphate; catalyst: Glycerol-3-phosphate dehydrogenase [NAD(+)], cytoplasmic (GPD1)
2. Oleoyl-CoA + Glycerol 3-phosphate => Coenzyme A + LPA(18:1(9Z)/0:0); catalyst: Glycerol-3-phosphate acyltransferase 1, mitochondrial (GPAM)
3. Nervonoyl-CoA + LPA(18:1(9Z)/0:0) => Coenzyme A + PA(18:1(9Z)/24:1(15Z)); catalyst: 1-acyl-sn-glycerol-3-phosphate acyltransferase alpha (AGPAT1)
4. PA(18:1(9Z)/24:1(15Z)) + Water => Phosphate + DG(18:1(9Z)/24:1(15Z)/0:0); catalyst: Phosphatidate phosphatase LPIN1 (LPIN1)
5. Dihomo-gamma-Linolenoyl-CoA + DG(18:1(9Z)/24:1(15Z)/0:0) => TG(18:1(9Z)/24:1(15Z)/20:3(8Z,11Z,14Z)) + Coenzyme A; catalyst: Diacylglycerol O-acyltransferase 1 (DGAT1)

Linked pathways:
Glycolysis via Dihydroxyacetone phosphate

References:
PMID 18238778, PMID 21873652, PMID 16214399, PMID 8944226, PMID 24549054, PMID 7772607, PMID 14702039, PMID 17974005